No description (dengxiao01/model_contorl): Methionine Metabolism
Organism: Neurospora crassa OR74A
3 reactions and 3 genes.
The model file names no subsystems; reactions are grouped by the subsystem or pathway that their identifiers have in BiGG, VMH, KEGG or MetaCyc, so a group may be only a fragment of its pathway.

- (S)-S-adenosyl-L-methionine + diphosphate + phosphate <-> ATP + L-methionine + H2O in the generic compartment 1. mnxr188373 (EC 2.5.1.6), encoded by eth-1;B16B8.070;NCU02657.
- L-homocysteine + pyruvate + NH4(+) <-> L,L-cystathionine + H2O in the generic compartment 1. mnxr96469 (EC 4.2.1.22, 4.4.1.13, 4.4.1.3, 4.4.1.8), encoded by met-2;NCU07987.1.
- H(+) + succinate + L,L-cystathionine <-> L-cysteine + O-succinyl-L-homoserine in the generic compartment 1. mnxr104380 (EC 2.5.1.48, 4.2.99.9), encoded by met-7;NCU02430.